Pathway: Metabolic pathways - Sphingomonas koreensis (part 4 of 8)
KEGG pathway skr01100
Organism: Sphingomonas koreensis (Prokaryotes > Bacteria > Alphaproteobacteria > Sphingomonas)
Derived from the reference map by orthology, which does not show that the pathway is active here.

Riboflavin biosynthesis, plants and bacteria, GTP => riboflavin/FMN/FAD (module M00125, partly present)
(5) New starting compound: D-Ribulose 5-phosphate <=> L-3,4-Dihydroxybutan-2-one 4-phosphate. D-Ribulose 5-phosphate <=> L-3,4-Dihydroxybutan-2-one 4-phosphate + Formate (R07281, EC 4.1.99.12). Catalysed by 3,4-dihydroxy 2-butanone 4-phosphate synthase / GTP cyclohydrolase II: BRX40_04345.
(6) 5-Amino-6-(1-D-ribitylamino)uracil + L-3,4-Dihydroxybutan-2-one 4-phosphate <=> 6,7-Dimethyl-8-(D-ribityl)lumazine. 5-Amino-6-(1-D-ribitylamino)uracil + L-3,4-Dihydroxybutan-2-one 4-phosphate <=> 6,7-Dimethyl-8-(D-ribityl)lumazine + 2 H2O + Orthophosphate (R04457, EC 2.5.1.78). Catalysed by 6,7-dimethyl-8-ribityllumazine synthase: BRX40_04340.
(7) 6,7-Dimethyl-8-(D-ribityl)lumazine <=> Riboflavin. 2 6,7-Dimethyl-8-(D-ribityl)lumazine <=> Riboflavin + 5-Amino-6-(1-D-ribitylamino)uracil (R00066, EC 2.5.1.9). Catalysed by riboflavin synthase: BRX40_04350.
(8) Riboflavin <=> FMN. ATP + Riboflavin <=> ADP + FMN (R00549, EC 2.7.1.26). Catalysed by riboflavin kinase / FMN adenylyltransferase: BRX40_01230.
(9) FMN <=> FAD. ATP + FMN <=> Diphosphate + FAD (R00161, EC 2.7.7.2). Catalysed by riboflavin kinase / FMN adenylyltransferase: BRX40_01230.

Heme biosynthesis, plants and bacteria, glutamate => heme (module M00121, partly present)
(1) L-Glutamate <=> L-Glutamyl-tRNA(Glu). tRNA(Glu) + L-Glutamate + ATP <=> L-Glutamyl-tRNA(Glu) + Diphosphate + AMP (R05578, EC 6.1.1.17). Catalysed by glutamyl-tRNA synthetase: BRX40_04370, BRX40_10135.
(2) L-Glutamyl-tRNA(Glu) <=> (S)-4-Amino-5-oxopentanoate. Reaction R04109. No gene is listed for this step.
(3) (S)-4-Amino-5-oxopentanoate <=> 5-Aminolevulinate. Reaction R02272. No gene is listed for this step.
(4) 5-Aminolevulinate <=> Porphobilinogen. 2 5-Aminolevulinate <=> Porphobilinogen + 2 H2O (R00036, EC 4.2.1.24). Catalysed by porphobilinogen synthase: BRX40_11645.
(5) Porphobilinogen <=> Hydroxymethylbilane. 4 Porphobilinogen + H2O <=> Hydroxymethylbilane + 4 Ammonia (R00084, EC 2.5.1.61). Catalysed by hydroxymethylbilane synthase: BRX40_03495.
(6) Hydroxymethylbilane <=> Uroporphyrinogen III. Hydroxymethylbilane <=> Uroporphyrinogen III + H2O (R03165, EC 4.2.1.75). Catalysed by uroporphyrinogen-III synthase: BRX40_03500.
(7) Uroporphyrinogen III <=> Coproporphyrinogen III. Uroporphyrinogen III <=> Coproporphyrinogen III + 4 CO2 (R03197, EC 4.1.1.37). Catalysed by uroporphyrinogen decarboxylase: BRX40_03670.
(8) Coproporphyrinogen III <=> Protoporphyrinogen IX. Coproporphyrinogen III + Oxygen <=> Protoporphyrinogen IX + 2 CO2 + 2 H2O (R03220, EC 1.3.3.3). Catalysed by coproporphyrinogen III oxidase: BRX40_20400.
(9) Protoporphyrinogen IX <=> Protoporphyrin. Protoporphyrinogen IX + 3 Acceptor <=> Protoporphyrin + 3 Reduced acceptor (R12605, EC 1.3.99.-). Catalysed by protoporphyrinogen IX oxidase: BRX40_03675.
(10) Protoporphyrin <=> Heme. Protoporphyrin + Fe2+ <=> Heme + 2 H+ (R00310, EC 4.98.1.1). Catalysed by protoporphyrin/coproporphyrin ferrochelatase: BRX40_07855.

C5 isoprenoid biosynthesis, non-mevalonate pathway (module M00096, partly present)
(1) D-Glyceraldehyde 3-phosphate + Pyruvate <=> 1-Deoxy-D-xylulose 5-phosphate. Pyruvate + D-Glyceraldehyde 3-phosphate <=> 1-Deoxy-D-xylulose 5-phosphate + CO2 (R05636, EC 2.2.1.7). Catalysed by 1-deoxy-D-xylulose-5-phosphate synthase: BRX40_07400.
(2) 1-Deoxy-D-xylulose 5-phosphate <=> 2-C-Methyl-D-erythritol 4-phosphate. 2-C-Methyl-D-erythritol 4-phosphate + NADP+ <=> 1-Deoxy-D-xylulose 5-phosphate + NADPH + H+ (R05688, EC 1.1.1.267). Catalysed by 1-deoxy-D-xylulose-5-phosphate reductoisomerase: BRX40_14300.
(3) 2-C-Methyl-D-erythritol 4-phosphate <=> 4-(Cytidine 5'-diphospho)-2-C-methyl-D-erythritol. 2-C-Methyl-D-erythritol 4-phosphate + CTP <=> 4-(Cytidine 5'-diphospho)-2-C-methyl-D-erythritol + Diphosphate (R05633, EC 2.7.7.60). Catalysed by 2-C-methyl-D-erythritol 4-phosphate cytidylyltransferase / 2-C-methyl-D-erythritol 2,4-cyclodiphosphate synthase: ispDF (BRX40_14115).
(4) 4-(Cytidine 5'-diphospho)-2-C-methyl-D-erythritol <=> 2-Phospho-4-(cytidine 5'-diphospho)-2-C-methyl-D-erythritol. 4-(Cytidine 5'-diphospho)-2-C-methyl-D-erythritol + ATP <=> 2-Phospho-4-(cytidine 5'-diphospho)-2-C-methyl-D-erythritol + ADP (R05634, EC 2.7.1.148). Catalysed by 4-diphosphocytidyl-2-C-methyl-D-erythritol kinase: BRX40_15295.
(5) 2-Phospho-4-(cytidine 5'-diphospho)-2-C-methyl-D-erythritol <=> 2-C-Methyl-D-erythritol 2,4-cyclodiphosphate. 2-Phospho-4-(cytidine 5'-diphospho)-2-C-methyl-D-erythritol <=> 2-C-Methyl-D-erythritol 2,4-cyclodiphosphate + CMP (R05637, EC 4.6.1.12). Catalysed by 2-C-methyl-D-erythritol 4-phosphate cytidylyltransferase / 2-C-methyl-D-erythritol 2,4-cyclodiphosphate synthase: ispDF.
(6) 2-C-Methyl-D-erythritol 2,4-cyclodiphosphate <=> 1-Hydroxy-2-methyl-2-butenyl 4-diphosphate. 2-C-Methyl-D-erythritol 2,4-cyclodiphosphate + 2 Reduced ferredoxin <=> 1-Hydroxy-2-methyl-2-butenyl 4-diphosphate + H2O + 2 Oxidized ferredoxin (R08689, EC 1.17.7.1). Catalysed by (E)-4-hydroxy-3-methylbut-2-enyl-diphosphate synthase: BRX40_20755. Alternatively: 1-Hydroxy-2-methyl-2-butenyl 4-diphosphate + H2O + Oxidized flavodoxin <=> 2-C-Methyl-D-erythritol 2,4-cyclodiphosphate + Reduced flavodoxin (R10859, EC 1.17.7.3). Catalysed by (E)-4-hydroxy-3-methylbut-2-enyl-diphosphate synthase: BRX40_20755.
(7) 1-Hydroxy-2-methyl-2-butenyl 4-diphosphate <=> Isopentenyl diphosphate. 1-Hydroxy-2-methyl-2-butenyl 4-diphosphate + 2 Reduced ferredoxin + 2 H+ <=> Isopentenyl diphosphate + 2 Oxidized ferredoxin + H2O (R05884, EC 1.17.7.4). Catalysed by 4-hydroxy-3-methylbut-2-en-1-yl diphosphate reductase: BRX40_20210.
(8) Isopentenyl diphosphate <=> Dimethylallyl diphosphate. Reaction R01123. No gene is listed for this step.

Pimeloyl-ACP biosynthesis, BioC-BioH pathway, malonyl-ACP => pimeloyl-ACP (module M00572, partly present)
(1) Malonyl-[acyl-carrier protein] <=> Malonyl-[acp] methyl ester. Reaction R09543. No gene is listed for this step.
(2) Malonyl-[acp] methyl ester <=> 3-Ketoglutaryl-[acp] methyl ester. Malonyl-[acp] methyl ester + Malonyl-[acyl-carrier protein] <=> 3-Ketoglutaryl-[acp] methyl ester + CO2 + Acyl-carrier protein (R10115, EC 2.3.1.179). Catalysed by 3-oxoacyl-[acyl-carrier-protein] synthase II: BRX40_13085.
(3) 3-Ketoglutaryl-[acp] methyl ester <=> 3-Hydroxyglutaryl-[acp] methyl ester. 3-Ketoglutaryl-[acp] methyl ester + NADPH + H+ <=> 3-Hydroxyglutaryl-[acp] methyl ester + NADP+ (R10116, EC 1.1.1.100). Catalysed by 3-oxoacyl-[acyl-carrier protein] reductase: BRX40_00065, BRX40_00235, BRX40_00590, BRX40_01355, BRX40_02290, BRX40_08540, BRX40_13075, BRX40_17005, BRX40_19580.
(4) 3-Hydroxyglutaryl-[acp] methyl ester <=> Enoylglutaryl-[acp] methyl ester. 3-Hydroxyglutaryl-[acp] methyl ester <=> Enoylglutaryl-[acp] methyl ester + H2O (R10117, EC 4.2.1.59). Catalysed by 3-hydroxyacyl-[acyl-carrier-protein] dehydratase: BRX40_14280.
(5) Enoylglutaryl-[acp] methyl ester <=> Glutaryl-[acp] methyl ester. Enoylglutaryl-[acp] methyl ester + NADPH + H+ <=> Glutaryl-[acp] methyl ester + NADP+ (R10118, EC 1.3.1.10). Catalysed by enoyl-[acyl-carrier protein] reductase I: BRX40_04780.
(6) Glutaryl-[acp] methyl ester <=> 3-Ketopimeloyl-[acp] methyl ester. Glutaryl-[acp] methyl ester + Malonyl-[acyl-carrier protein] <=> 3-Ketopimeloyl-[acp] methyl ester + CO2 + Acyl-carrier protein (R10119, EC 2.3.1.179). Catalysed by 3-oxoacyl-[acyl-carrier-protein] synthase II: BRX40_13085.
(7) 3-Ketopimeloyl-[acp] methyl ester <=> 3-Hydroxypimeloyl-[acp] methyl ester. 3-Ketopimeloyl-[acp] methyl ester + NADPH + H+ <=> 3-Hydroxypimeloyl-[acp] methyl ester + NADP+ (R10120, EC 1.1.1.100). Catalysed by 3-oxoacyl-[acyl-carrier protein] reductase: BRX40_00065, BRX40_00235, BRX40_00590, BRX40_01355, BRX40_02290, BRX40_08540, BRX40_13075, BRX40_17005, BRX40_19580.
(8) 3-Hydroxypimeloyl-[acp] methyl ester <=> Enoylpimeloyl-[acp] methyl ester. 3-Hydroxypimeloyl-[acp] methyl ester <=> Enoylpimeloyl-[acp] methyl ester + H2O (R10121, EC 4.2.1.59). Catalysed by 3-hydroxyacyl-[acyl-carrier-protein] dehydratase: BRX40_14280.
(9) Enoylpimeloyl-[acp] methyl ester <=> Pimeloyl-[acyl-carrier protein] methyl ester. Enoylpimeloyl-[acp] methyl ester + NADPH + H+ <=> Pimeloyl-[acyl-carrier protein] methyl ester + NADP+ (R10122, EC 1.3.1.10). Catalysed by enoyl-[acyl-carrier protein] reductase I: BRX40_04780.
(10) Pimeloyl-[acyl-carrier protein] methyl ester <=> Pimeloyl-[acyl-carrier protein]. Reaction R09725. No gene is listed for this step.

Leucine degradation, leucine => acetoacetate + acetyl-CoA (module M00036, partly present)
(1) L-Leucine <=> 4-Methyl-2-oxopentanoate. L-Leucine + 2-Oxoglutarate <=> 4-Methyl-2-oxopentanoate + L-Glutamate (R01090, EC 2.6.1.42). Catalysed by branched-chain amino acid aminotransferase: BRX40_17580.
(2) 4-Methyl-2-oxopentanoate + Enzyme N6-(lipoyl)lysine => [Dihydrolipoyllysine-residue (2-methylpropanoyl)transferase] S-(3-methylbutanoyl)dihydrolipoyllysine. 4-Methyl-2-oxopentanoate + Thiamin diphosphate <=> 3-Methyl-1-hydroxybutyl-ThPP + CO2 (R07601, EC 1.2.4.4). Catalysed by 2-oxoisovalerate dehydrogenase E1 component subunit alpha: BRX40_04040; 2-oxoisovalerate dehydrogenase E1 component subunit beta: BRX40_04035. Then: 3-Methyl-1-hydroxybutyl-ThPP + Enzyme N6-(lipoyl)lysine <=> [Dihydrolipoyllysine-residue (2-methylpropanoyl)transferase] S-(3-methylbutanoyl)dihydrolipoyllysine + Thiamin diphosphate (R07602, EC 1.2.4.4). Catalysed by 2-oxoisovalerate dehydrogenase E1 component subunit alpha: BRX40_04040; 2-oxoisovalerate dehydrogenase E1 component subunit beta: BRX40_04035.
(3) [Dihydrolipoyllysine-residue (2-methylpropanoyl)transferase] S-(3-methylbutanoyl)dihydrolipoyllysine <=> 3-Methylbutanoyl-CoA + Enzyme N6-(dihydrolipoyl)lysine. 3-Methylbutanoyl-CoA + Enzyme N6-(dihydrolipoyl)lysine <=> CoA + [Dihydrolipoyllysine-residue (2-methylpropanoyl)transferase] S-(3-methylbutanoyl)dihydrolipoyllysine (R04097, EC 2.3.1.168). Catalysed by 2-oxoisovalerate dehydrogenase E2 component (dihydrolipoyl transacylase): BRX40_04030.
(4) Enzyme N6-(dihydrolipoyl)lysine <=> Enzyme N6-(lipoyl)lysine. Reaction R07618 (BRX40_08450, BRX40_18060), as in step 6 of module M00009.
(5) From the product of step 3: 3-Methylbutanoyl-CoA <=> 3-Methylcrotonyl-CoA. 3-Methylbutanoyl-CoA + FAD <=> 3-Methylcrotonyl-CoA + FADH2 (R04095, EC 1.3.8.4, 1.3.8.7). Catalysed by acyl-CoA dehydrogenase: BRX40_00370, BRX40_00600, BRX40_10590; isovaleryl-CoA dehydrogenase: BRX40_16150.
(6) 3-Methylcrotonyl-CoA <=> 3-Methylglutaconyl-CoA. ATP + 3-Methylcrotonyl-CoA + HCO3- <=> ADP + Orthophosphate + 3-Methylglutaconyl-CoA (R04138, EC 6.4.1.4). Catalysed by 3-methylcrotonyl-CoA carboxylase alpha subunit: BRX40_16120; 3-methylcrotonyl-CoA carboxylase beta subunit: BRX40_16135.
(7) 3-Methylglutaconyl-CoA <=> (S)-3-Hydroxy-3-methylglutaryl-CoA. Reaction R02085. No gene is listed for this step.
(8) (S)-3-Hydroxy-3-methylglutaryl-CoA <=> Acetoacetate. Reaction R01360. No gene is listed for this step.

De novo pyrimidine biosynthesis, glutamine (+ PRPP) => UMP (module M00051, partly present)
(1) L-Glutamine <=> Carbamoyl phosphate. 2 ATP + L-Glutamine + HCO3- + H2O <=> 2 ADP + Orthophosphate + L-Glutamate + Carbamoyl phosphate (R00575, EC 6.3.5.5). Catalysed by carbamoyl-phosphate synthase large subunit: BRX40_13150, BRX40_15970; carbamoyl-phosphate synthase small subunit: BRX40_13140.
(2) Carbamoyl phosphate <=> N-Carbamoyl-L-aspartate. Carbamoyl phosphate + L-Aspartate <=> Orthophosphate + N-Carbamoyl-L-aspartate (R01397, EC 2.1.3.2). Catalysed by aspartate carbamoyltransferase catalytic subunit: BRX40_13500.
(3) N-Carbamoyl-L-aspartate <=> (S)-Dihydroorotate. (S)-Dihydroorotate + H2O <=> N-Carbamoyl-L-aspartate (R01993, EC 3.5.2.3). Catalysed by dihydroorotase: BRX40_04505, BRX40_13495.
(4) (S)-Dihydroorotate <=> Orotate. (S)-Dihydroorotate + Quinone <=> Orotate + Hydroquinone (R01868, EC 1.3.5.2). Catalysed by dihydroorotate dehydrogenase: BRX40_07770.
(5) Orotate + 5-Phospho-alpha-D-ribose 1-diphosphate <=> Orotidine 5'-phosphate. Orotidine 5'-phosphate + Diphosphate <=> Orotate + 5-Phospho-alpha-D-ribose 1-diphosphate (R01870, EC 2.4.2.10). Catalysed by orotate phosphoribosyltransferase: BRX40_02825.
(6) Orotidine 5'-phosphate <=> UMP. Orotidine 5'-phosphate <=> UMP + CO2 (R00965, EC 4.1.1.23). Catalysed by orotidine-5'-phosphate decarboxylase: BRX40_14565.

Ubiquinone biosynthesis, prokaryotes, chorismate (+ polyprenyl-PP) => ubiquinol (module M00117, partly present)
(1) Chorismate <=> 4-Hydroxybenzoate. Reaction R01302. No gene is listed for this step.
(2) 4-Hydroxybenzoate + all-trans-Polyprenyl diphosphate <=> 4-Hydroxy-3-polyprenylbenzoate. all-trans-Polyprenyl diphosphate + 4-Hydroxybenzoate <=> 4-Hydroxy-3-polyprenylbenzoate + Diphosphate (R05000, EC 2.5.1.39). Catalysed by 4-hydroxybenzoate polyprenyltransferase: BRX40_10775.
(3) 4-Hydroxy-3-polyprenylbenzoate <=> 2-Polyprenylphenol. Reaction R04985. No gene is listed for this step.
(4) 2-Polyprenylphenol <=> 2-Polyprenyl-6-hydroxyphenol. Reaction R08768. No gene is listed for this step.
(5) 2-Polyprenyl-6-hydroxyphenol <=> 2-Polyprenyl-6-methoxyphenol. 2-Polyprenyl-6-hydroxyphenol + S-Adenosyl-L-methionine <=> 2-Polyprenyl-6-methoxyphenol + S-Adenosyl-L-homocysteine (R08769, EC 2.1.1.222). Catalysed by 2-polyprenyl-6-hydroxyphenyl methylase / 3-demethylubiquinone-9 3-methyltransferase: BRX40_05060.
(6) 2-Polyprenyl-6-methoxyphenol <=> 2-Methoxy-6-all-trans-polyprenyl-1,4-benzoquinol. 2-Polyprenyl-6-methoxyphenol + Oxygen <=> 2-Methoxy-6-all-trans-polyprenyl-1,4-benzoquinol + H2O (R12658, EC 1.14.13.-). Catalysed by 2-octaprenyl-6-methoxyphenol hydroxylase: BRX40_03550.
(7) 2-Methoxy-6-all-trans-polyprenyl-1,4-benzoquinol <=> 5-Methoxy-2-methyl-3-(all-trans-polyprenyl)benzene-1,4-diol. S-Adenosyl-L-methionine + 2-Methoxy-6-all-trans-polyprenyl-1,4-benzoquinol <=> S-Adenosyl-L-homocysteine + 5-Methoxy-2-methyl-3-(all-trans-polyprenyl)benzene-1,4-diol (R09737, EC 2.1.1.201). Catalysed by demethylmenaquinone methyltransferase / 2-methoxy-6-polyprenyl-1,4-benzoquinol methylase: ubiE (BRX40_18700).
(8) 5-Methoxy-2-methyl-3-(all-trans-polyprenyl)benzene-1,4-diol <=> 3-Demethylubiquinol. 5-Methoxy-2-methyl-3-(all-trans-polyprenyl)benzene-1,4-diol + Reduced acceptor + Oxygen <=> 3-Demethylubiquinol + Acceptor + H2O (R12067, EC 1.14.99.60). Catalysed by 3-demethoxyubiquinol 3-hydroxylase: BRX40_04955.
(9) 3-Demethylubiquinol <=> Ubiquinol. S-Adenosyl-L-methionine + 3-Demethylubiquinol <=> S-Adenosyl-L-homocysteine + Ubiquinol (R12657, EC 2.1.1.64). Catalysed by 2-polyprenyl-6-hydroxyphenyl methylase / 3-demethylubiquinone-9 3-methyltransferase: BRX40_05060.

Siroheme biosynthesis, glutamyl-tRNA => siroheme (module M00846, partly present)
(1) L-Glutamyl-tRNA(Glu) <=> (S)-4-Amino-5-oxopentanoate. Reaction R04109. No gene is listed for this step.
(2) (S)-4-Amino-5-oxopentanoate <=> 5-Aminolevulinate. Reaction R02272. No gene is listed for this step.
(3) 5-Aminolevulinate <=> Porphobilinogen. Reaction R00036 (BRX40_11645), as in step 4 of module M00121.
(4) Porphobilinogen <=> Hydroxymethylbilane. Reaction R00084 (BRX40_03495), as in step 5 of module M00121.
(5) Hydroxymethylbilane <=> Uroporphyrinogen III. Reaction R03165 (BRX40_03500), as in step 6 of module M00121.
(6) Uroporphyrinogen III <=> Precorrin 2. 2 S-Adenosyl-L-methionine + Uroporphyrinogen III <=> 2 S-Adenosyl-L-homocysteine + Precorrin 2 (R03194, EC 2.1.1.107). Catalysed by uroporphyrin-III C-methyltransferase / precorrin-2 dehydrogenase / sirohydrochlorin ferrochelatase: BRX40_03035; uroporphyrin-III C-methyltransferase: BRX40_07630, BRX40_16930.
(7) Precorrin 2 <=> Sirohydrochlorin. Precorrin 2 + NAD+ <=> Sirohydrochlorin + NADH + H+ (R03947, EC 1.3.1.76). Catalysed by uroporphyrin-III C-methyltransferase / precorrin-2 dehydrogenase / sirohydrochlorin ferrochelatase: BRX40_03035.
(8) Sirohydrochlorin <=> Siroheme. Siroheme + 2 H+ <=> Fe2+ + Sirohydrochlorin (R02864, EC 4.99.1.4). Catalysed by uroporphyrin-III C-methyltransferase / precorrin-2 dehydrogenase / sirohydrochlorin ferrochelatase: BRX40_03035.

Thiamine biosynthesis, prokaryotes, AIR (+ DXP/tyrosine) => TMP/TPP (module M00127, partly present)
(1) Sulfur-carrier protein <=> Adenylyl-[sulfur-carrier protein]. Reaction R07459. No gene is listed for this step.
(2) Adenylyl-[sulfur-carrier protein] <=> Thiocarboxy-[sulfur-carrier protein]. Reaction R07461. No gene is listed for this step.
(3) New starting compound: L-Tyrosine <=> Iminoglycine. Reaction R10246. No gene is listed for this step.
(4) 1-Deoxy-D-xylulose 5-phosphate + Iminoglycine + Thiocarboxy-[sulfur-carrier protein] <=> 2-[(2R,5Z)-2-Carboxy-4-methylthiazol-5(2H)-ylidene]ethyl phosphate. 1-Deoxy-D-xylulose 5-phosphate + Iminoglycine + Thiocarboxy-[sulfur-carrier protein] <=> 2-[(2R,5Z)-2-Carboxy-4-methylthiazol-5(2H)-ylidene]ethyl phosphate + Sulfur-carrier protein + 2 H2O (R10247, EC 2.8.1.10). Catalysed by thiazole synthase: BRX40_14845.
(5) 2-[(2R,5Z)-2-Carboxy-4-methylthiazol-5(2H)-ylidene]ethyl phosphate <=> 2-(2-Carboxy-4-methylthiazol-5-yl)ethyl phosphate. Reaction R09977. No gene is listed for this step.
(6) New starting compound: Aminoimidazole ribotide <=> 4-Amino-2-methyl-5-(phosphooxymethyl)pyrimidine. Aminoimidazole ribotide + S-Adenosyl-L-methionine <=> 4-Amino-2-methyl-5-(phosphooxymethyl)pyrimidine + 5'-Deoxyadenosine + L-Methionine + Formate + CO (R03472, EC 4.1.99.17). Catalysed by phosphomethylpyrimidine synthase: BRX40_04575.
(7) 4-Amino-2-methyl-5-(phosphooxymethyl)pyrimidine <=> 4-Amino-5-hydroxymethyl-2-methylpyrimidine diphosphate. ATP + 4-Amino-2-methyl-5-(phosphooxymethyl)pyrimidine <=> ADP + 4-Amino-5-hydroxymethyl-2-methylpyrimidine diphosphate (R04509, EC 2.7.4.7). Catalysed by hydroxymethylpyrimidine/phosphomethylpyrimidine kinase: BRX40_02595.
(8) 4-Amino-5-hydroxymethyl-2-methylpyrimidine diphosphate + 2-(2-Carboxy-4-methylthiazol-5-yl)ethyl phosphate <=> Thiamin monophosphate. 4-Amino-5-hydroxymethyl-2-methylpyrimidine diphosphate + 2-(2-Carboxy-4-methylthiazol-5-yl)ethyl phosphate <=> Thiamin monophosphate + Diphosphate + CO2 (R10712, EC 2.5.1.3). Catalysed by thiamine-phosphate pyrophosphorylase: BRX40_03755, BRX40_11220.
(9) Thiamin monophosphate <=> Thiamin diphosphate. ATP + Thiamin monophosphate <=> ADP + Thiamin diphosphate (R00617, EC 2.7.4.16). Catalysed by thiamine-monophosphate kinase: BRX40_07815.

Tyrosine degradation, tyrosine => homogentisate (module M00044, partly present)
(1) L-Tyrosine <=> 3-(4-Hydroxyphenyl)pyruvate. L-Tyrosine + 2-Oxoglutarate <=> 3-(4-Hydroxyphenyl)pyruvate + L-Glutamate (R00734, EC 2.6.1.1, 2.6.1.9). Catalysed by aspartate aminotransferase: BRX40_03810; aspartate aminotransferase: BRX40_06680; histidinol-phosphate aminotransferase: BRX40_04170.
(2) 3-(4-Hydroxyphenyl)pyruvate <=> Homogentisate. 3-(4-Hydroxyphenyl)pyruvate + Oxygen <=> Homogentisate + CO2 (R02521, EC 1.13.11.27). Catalysed by 4-hydroxyphenylpyruvate dioxygenase: BRX40_21525.
(3) Homogentisate <=> 4-Maleylacetoacetate. Homogentisate + Oxygen <=> 4-Maleylacetoacetate (R02519, EC 1.13.11.5). Catalysed by homogentisate 1,2-dioxygenase: BRX40_06650.
(4) 4-Maleylacetoacetate <=> 4-Fumarylacetoacetate (R03181, EC 5.2.1.2). Catalysed by maleylacetoacetate isomerase: BRX40_02850, BRX40_12295.
(5) 4-Fumarylacetoacetate <=> Acetoacetate + Fumarate. Acetoacetate + Fumarate <=> 4-Fumarylacetoacetate + H2O (R01364, EC 3.7.1.2). Catalysed by fumarylacetoacetase: BRX40_06655; fumarylacetoacetate (FAA) hydrolase: BRX40_00745, BRX40_04805.

Pyridoxal phosphate biosynthesis, erythrose-4P => pyridoxal-P (module M00124, partly present)
(1) D-Erythrose 4-phosphate <=> 4-Phospho-D-erythronate. Reaction R01825. No gene is listed for this step.
(2) 4-Phospho-D-erythronate <=> 2-Oxo-3-hydroxy-4-phosphobutanoate. Reaction R04210. No gene is listed for this step.
(3) 2-Oxo-3-hydroxy-4-phosphobutanoate <=> O-Phospho-4-hydroxy-L-threonine. O-Phospho-4-hydroxy-L-threonine + 2-Oxoglutarate <=> 2-Oxo-3-hydroxy-4-phosphobutanoate + L-Glutamate (R05085, EC 2.6.1.52). Catalysed by phosphoserine aminotransferase: BRX40_04000.
(4) O-Phospho-4-hydroxy-L-threonine <=> 2-Amino-3-oxo-4-phosphonooxybutyrate. O-Phospho-4-hydroxy-L-threonine + NAD+ <=> 2-Amino-3-oxo-4-phosphonooxybutyrate + NADH + H+ (R05681, EC 1.1.1.262). Catalysed by 4-hydroxythreonine-4-phosphate dehydrogenase: BRX40_10440.
(5) 2-Amino-3-oxo-4-phosphonooxybutyrate <=> 3-Amino-2-oxopropyl phosphate. 2-Amino-3-oxo-4-phosphonooxybutyrate <=> 3-Amino-2-oxopropyl phosphate + CO2 (R07406, EC 1.1.1.262). Catalysed by 4-hydroxythreonine-4-phosphate dehydrogenase: BRX40_10440.
(6) 3-Amino-2-oxopropyl phosphate <=> Pyridoxine phosphate. 3-Amino-2-oxopropyl phosphate + 1-Deoxy-D-xylulose 5-phosphate <=> Pyridoxine phosphate + Orthophosphate + 2 H2O (R05838, EC 2.6.99.2). Catalysed by pyridoxine 5-phosphate synthase: BRX40_02830.
(7) Pyridoxine phosphate <=> Pyridoxal phosphate. Pyridoxine phosphate + Oxygen <=> Hydrogen peroxide + Pyridoxal phosphate (R00278, EC 1.4.3.5). Catalysed by pyridoxamine 5'-phosphate oxidase: BRX40_02230.

Methylcitrate cycle (module M00982, partly present)
(1) Oxaloacetate + Propanoyl-CoA <=> 2-Methylcitrate. Reaction R00931. No gene is listed for this step.
(2) 2-Methylcitrate <=> 2-Methyl-trans-aconitate. Reaction R11263. No gene is listed for this step.
(3) 2-Methyl-trans-aconitate <=> (Z)-But-2-ene-1,2,3-tricarboxylate. Reaction R11264. No gene is listed for this step.
(4) (Z)-But-2-ene-1,2,3-tricarboxylate <=> (2S,3R)-3-Hydroxybutane-1,2,3-tricarboxylate. (2S,3R)-3-Hydroxybutane-1,2,3-tricarboxylate <=> (Z)-But-2-ene-1,2,3-tricarboxylate + H2O (R04425, EC 4.2.1.99). Catalysed by aconitate hydratase A / 2-methylisocitrate dehydratase: BRX40_20005.
(5) (2S,3R)-3-Hydroxybutane-1,2,3-tricarboxylate <=> Succinate. (2S,3R)-3-Hydroxybutane-1,2,3-tricarboxylate <=> Pyruvate + Succinate (R00409, EC 4.1.3.30). Catalysed by isocitrate/methylisocitrate lyase: BRX40_02605.
(6) Succinate <=> Fumarate. Reaction R02164 (BRX40_08515, BRX40_08505, BRX40_08525, BRX40_08520), as in step 8 of module M00009.
(7) Fumarate <=> (S)-Malate. Reaction R01082 (BRX40_19810, BRX40_09605), as in step 9 of module M00009.
(8) (S)-Malate <=> Oxaloacetate. Reaction R00342 (BRX40_08475), as in step 10 of module M00009.

Assimilatory sulfate reduction, sulfate => H2S (module M00176, partly present)
(1) Sulfate <=> Adenylyl sulfate. ATP + Sulfate <=> Diphosphate + Adenylyl sulfate (R00529, EC 2.7.7.4). Catalysed by bifunctional enzyme CysN/CysC: BRX40_16025, BRX40_16225; sulfate adenylyltransferase subunit 2: BRX40_16020, BRX40_16220.
(2) Adenylyl sulfate <=> 3'-Phosphoadenylyl sulfate. ATP + Adenylyl sulfate <=> ADP + 3'-Phosphoadenylyl sulfate (R00509, EC 2.7.1.25). Catalysed by bifunctional enzyme CysN/CysC: BRX40_16025, BRX40_16225.
(3) 3'-Phosphoadenylyl sulfate <=> Sulfite. Thioredoxin + 3'-Phosphoadenylyl sulfate <=> Thioredoxin disulfide + Sulfite + Adenosine 3',5'-bisphosphate (R02021, EC 1.8.4.8). Catalysed by phosphoadenosine phosphosulfate reductase: BRX40_07610.
(4) Sulfite <=> Hydrogen sulfide. Hydrogen sulfide + 3 NADP+ + 3 H2O <=> Sulfite + 3 NADPH + 3 H+ (R00858, EC 1.8.1.2). Catalysed by sulfite reductase (NADPH) hemoprotein beta-component: BRX40_07620.

Galactonate degradation, De Ley-Doudoroff pathway, galactonate => glycerate-3P (module M00552, partly present)
(1) D-Galactonate <=> 2-Dehydro-3-deoxy-D-galactonate. Reaction R03033. No gene is listed for this step.
(2) 2-Dehydro-3-deoxy-D-galactonate <=> 2-Dehydro-3-deoxy-6-phospho-D-galactonate. ATP + 2-Dehydro-3-deoxy-D-galactonate <=> ADP + 2-Dehydro-3-deoxy-6-phospho-D-galactonate (R03387, EC 2.7.1.58). Catalysed by 2-dehydro-3-deoxygalactonokinase: BRX40_07000.
(3) 2-Dehydro-3-deoxy-6-phospho-D-galactonate <=> D-Glyceraldehyde 3-phosphate. 2-Dehydro-3-deoxy-6-phospho-D-galactonate <=> Pyruvate + D-Glyceraldehyde 3-phosphate (R01064, EC 4.1.2.21). Catalysed by 2-dehydro-3-deoxyphosphogalactonate aldolase: BRX40_06995.
(4) D-Glyceraldehyde 3-phosphate <=> 3-Phospho-D-glyceroyl phosphate. Reaction R01061 (BRX40_11175), as in step 5 of module M00003.
(5) 3-Phospho-D-glyceroyl phosphate <=> 3-Phospho-D-glycerate. Reaction R01512 (BRX40_11185), as in step 4 of module M00003.

Galacturonate degradation, bacteria, galacturonate => pyruvate + glyceraldehyde-3P (module M00631, partly present)
(1) D-Galacturonate <=> D-Tagaturonate (R01983, EC 5.3.1.12). Catalysed by glucuronate isomerase: BRX40_05325, BRX40_21600.
(2) D-Tagaturonate <=> D-Altronate. Reaction R02555. No gene is listed for this step.
(3) D-Altronate <=> 2-Dehydro-3-deoxy-D-gluconate. D-Altronate <=> 2-Dehydro-3-deoxy-D-gluconate + H2O (R01540, EC 4.2.1.7). Catalysed by altronate hydrolase: BRX40_21575; altronate dehydratase large subunit: BRX40_05315.
(4) 2-Dehydro-3-deoxy-D-gluconate <=> 2-Dehydro-3-deoxy-6-phospho-D-gluconate. Reaction R01541 (BRX40_21620), as in step 4 of module M00061.
(5) 2-Dehydro-3-deoxy-6-phospho-D-gluconate <=> Pyruvate + D-Glyceraldehyde 3-phosphate. Reaction R05605 (BRX40_15175), as in step 5 of module M00061.

Adenine ribonucleotide degradation, AMP => Urate (module M00958, partly present)
(1) AMP <=> IMP. Reaction R00181. No gene is listed for this step.
(2) IMP <=> Inosine. IMP + H2O <=> Inosine + Orthophosphate (R01126, EC 3.1.3.5). Catalysed by 5'-nucleotidase: BRX40_08750; 5'/3'-nucleotidase: BRX40_14790.
(3) From the substrate of step 1: AMP <=> Adenosine. AMP + H2O <=> Adenosine + Orthophosphate (R00183, EC 3.1.3.5). Catalysed by 5'-nucleotidase: BRX40_08750; 5'/3'-nucleotidase: BRX40_14790.
(4) Adenosine <=> Inosine. Adenosine + H2O <=> Inosine + Ammonia (R01560, EC 3.5.4.4). Catalysed by purine-nucleoside/S-methyl-5'-thioadenosine phosphorylase / adenosine deaminase: BRX40_07830.
(5) Inosine <=> Hypoxanthine. Inosine + Orthophosphate <=> Hypoxanthine + alpha-D-Ribose 1-phosphate (R01863, EC 2.4.2.1). Catalysed by purine-nucleoside/S-methyl-5'-thioadenosine phosphorylase / adenosine deaminase: BRX40_07830.
(6) Hypoxanthine <=> Xanthine. Reaction R01768 or R01769. No gene is listed for this step.
(7) Xanthine <=> Urate. Reaction R02103 or R02107. No gene is listed for this step.

CDP-Abe biosynthesis, Glc-1P => CDP-Abe (module M01030, partly present)
(1) D-Glucose 1-phosphate <=> CDP-glucose. CTP + D-Glucose 1-phosphate <=> Diphosphate + CDP-glucose (R00956, EC 2.7.7.33). Catalysed by glucose-1-phosphate cytidylyltransferase: BRX40_11820, BRX40_15870.
(2) CDP-glucose <=> CDP-4-dehydro-6-deoxy-D-glucose. CDP-glucose <=> CDP-4-dehydro-6-deoxy-D-glucose + H2O (R02426, EC 4.2.1.45). Catalysed by CDP-glucose 4,6-dehydratase: BRX40_11815, BRX40_15875.
(3) CDP-4-dehydro-6-deoxy-D-glucose <=> CDP-4-dehydro-3,6-dideoxy-D-glucose. CDP-4-dehydro-3,6-dideoxy-D-glucose + NAD+ + H2O <=> CDP-4-dehydro-6-deoxy-D-glucose + NADH + H+ (R03391, EC 1.17.1.1). Catalysed by CDP-4-dehydro-6-deoxyglucose reductase, E1: BRX40_15880. Alternatively: CDP-4-dehydro-3,6-dideoxy-D-glucose + NADP+ + H2O <=> CDP-4-dehydro-6-deoxy-D-glucose + NADPH + H+ (R03392, EC 1.17.1.1). Catalysed by CDP-4-dehydro-6-deoxyglucose reductase, E1: BRX40_15880.
(4) CDP-4-dehydro-3,6-dideoxy-D-glucose <=> CDP-abequose. Reaction R08711. No gene is listed for this step.

Phenylalanine biosynthesis, chorismate => phenylpyruvate => phenylalanine (module M00024, partly present)
(1) Chorismate <=> Prephenate (R01715, EC 5.4.99.5). Catalysed by chorismate mutase: BRX40_03285.
(2) Prephenate <=> Phenylpyruvate. Prephenate <=> Phenylpyruvate + H2O + CO2 (R01373, EC 4.2.1.51). Catalysed by prephenate dehydratase: BRX40_04020.
(3) Phenylpyruvate <=> L-Phenylalanine. L-Phenylalanine + 2-Oxoglutarate <=> Phenylpyruvate + L-Glutamate (R00694, EC 2.6.1.1, 2.6.1.9). Catalysed by aspartate aminotransferase: BRX40_03810; aspartate aminotransferase: BRX40_06680; histidinol-phosphate aminotransferase: BRX40_04170.

Methionine degradation (module M00035, partly present)
(1) L-Methionine <=> S-Adenosyl-L-methionine. Orthophosphate + Diphosphate + S-Adenosyl-L-methionine <=> ATP + L-Methionine + H2O (R00177, EC 2.5.1.6). Catalysed by S-adenosylmethionine synthetase: BRX40_07040.
(2) S-Adenosyl-L-methionine <=> S-Adenosyl-L-homocysteine. S-Adenosyl-L-methionine + DNA cytosine <=> S-Adenosyl-L-homocysteine + 5-Methylcytosine in DNA (R04858, EC 2.1.1.37). Catalysed by DNA (cytosine-5)-methyltransferase 1: BRX40_05810, BRX40_06050.
(3) S-Adenosyl-L-homocysteine <=> L-Homocysteine. S-Adenosyl-L-homocysteine + H2O <=> Adenosine + L-Homocysteine (R00192, EC 3.13.2.1). Catalysed by adenosylhomocysteinase: BRX40_16330.
(4) L-Serine + L-Homocysteine <=> L-Cystathionine. Reaction R01290. No gene is listed for this step.

C1-unit interconversion, prokaryotes (module M00140, partly present)
(1) Tetrahydrofolate <=> 5,10-Methylenetetrahydrofolate. 5,10-Methylenetetrahydrofolate + Glycine + H2O <=> Tetrahydrofolate + L-Serine (R00945, EC 2.1.2.1). Catalysed by glycine hydroxymethyltransferase: glyA (BRX40_02715).
(2) 5,10-Methylenetetrahydrofolate <=> 5,10-Methenyltetrahydrofolate. 5,10-Methylenetetrahydrofolate + NADP+ <=> 5,10-Methenyltetrahydrofolate + NADPH (R01220, EC 1.5.1.5). Catalysed by methylenetetrahydrofolate dehydrogenase (NADP+) / methenyltetrahydrofolate cyclohydrolase: BRX40_05095.
(3) 5,10-Methenyltetrahydrofolate <=> 10-Formyltetrahydrofolate. 5,10-Methenyltetrahydrofolate + H2O <=> 10-Formyltetrahydrofolate + H+ (R01655, EC 3.5.4.9). Catalysed by methylenetetrahydrofolate dehydrogenase (NADP+) / methenyltetrahydrofolate cyclohydrolase: BRX40_05095.
(4) 10-Formyltetrahydrofolate <=> Tetrahydrofolate. Reaction R00943. No gene is listed for this step.

Pantothenate biosynthesis, valine/L-aspartate => pantothenate (module M00119, partly present)
(1) L-Valine <=> 3-Methyl-2-oxobutanoic acid. Reaction R01214 (BRX40_17580), as in step 5 of module M00019.
(2) 3-Methyl-2-oxobutanoic acid <=> 2-Dehydropantoate. 5,10-Methylenetetrahydrofolate + 3-Methyl-2-oxobutanoic acid + H2O <=> Tetrahydrofolate + 2-Dehydropantoate (R01226, EC 2.1.2.11). Catalysed by 3-methyl-2-oxobutanoate hydroxymethyltransferase: BRX40_14950.
(3) 2-Dehydropantoate <=> (R)-Pantoate. Reaction R02472. No gene is listed for this step.
